One subsystem of Seed224308_1_SEED_model: B. subtilis (wbryant/incognito), a genome-scale metabolic model of an organism or community that the file does not name: 4 reactions and 5 genes.
The model file names no subsystems; reactions are grouped by the subsystem or pathway that their identifiers have in BiGG, VMH, KEGG or MetaCyc, so a group may be only a fragment of its pathway.

- NAD + (R)-3-Hydroxybutanoate ⇌ H+ + NADH + Acetoacetate in the cytosol. (R)-3-Hydroxybutanoate:NAD+ oxidoreductase (EC 1.1.1.30), encoded by Bsu3893.
- HMG-CoA ⇌ Acetoacetate + Acetyl-CoA in the cytosol. (S)-3-Hydroxy-3-methylglutaryl-CoA acetoacetate-lyase (EC 4.1.3.4), encoded by Bsu1823.
- H2O + Acetoacetyl-CoA + Acetyl-CoA → H+ + CoA + HMG-CoA in the cytosol. (S)-3-Hydroxy-3-methylglutaryl-CoA acetoacetyl-CoA-lyase (EC 2.3.3.10), encoded by Bsu1714.
- Succinyl-CoA + Acetoacetate ⇌ Succinate + Acetoacetyl-CoA in the cytosol. Succinyl-CoA:3-oxo-acid CoA-transferase (EC 2.8.3.5), encoded by Bsu3894 and Bsu3895.

Genes: Bsu1823, Bsu1714, Bsu3893, Bsu3894, Bsu3895

Subsystem: Synthesis and degradation of ketone bodies